5-methoxy-6-methylbenzimidazolyl adenosylcobamide biosynthesis from adenosylcobinamide-GDP in an organism or community that the file does not name
Subsystem of bin_024 (David-Lee86/min-com-choc), a genome-scale metabolic model of an organism or community that the file does not name. It holds 3 reactions and 4 genes.

- β-nicotinate D-ribonucleotide + 5-methoxy-6-methylbenzimidazole → 5-methoxy-6-methylbenzimidazole ribotide phosphate + nicotinate + H+ in the cytosol. RXN-19301, encoded by (bin_024_contig65_60290_60796_-) or (bin_024_contig65_60948_61346_-).
- adenosylcobinamide-GDP + 5-methoxy-6-methylbenzimidazole ribotide phosphate → Coα-[α-(5-methoxy-6-methylbenzimidazolyl)]-Coβ-adenosylcobamide 5'-phosphate + GMP + H+ in the cytosol. RXN-19305, encoded by bin_024_contig65_59569_60285_-.
- Coα-[α-(5-methoxy-6-methylbenzimidazolyl)]-Coβ-adenosylcobamide 5'-phosphate + H2O → Coα-[α-(5-methoxy-6-methyl-benzimidazolyl)]-Coβ-adenosylcobamide + phosphate in the cytosol. RXN-19322, encoded by bin_024_contig4_57375_58064_+.